# Longevity regulating pathway - multiple species - Clavispora lusitaniae ATCC 42720
KEGG pathway clu04213
Organism: Clavispora lusitaniae ATCC 42720 (Eukaryotes > Fungi > Ascomycetes > Pichiomycetes)
The steps and any description are KEGG's general ones. This genome's genes are matched to them by orthology.
Class: Organismal Systems > Aging

Aging is a complex process of accumulation of molecular, cellular, and organ damage, leading to loss of function and increased vulnerability to disease and death. Despite the complexity of aging, recent work has shown that dietary restriction (DR) and genetic down-regulation of nutrient-sensing pathways, namely IIS (insulin/insulin-like growth factor signalling) and TOR (target-of- rapamycin) can substantially increase healthy life span of laboratory model organisms. These nutrient signaling pathways are conserved in various organisms. In worms, flies, and mammals, DR reduces signalling through IIS/TOR pathways, deactivating the PI3K/Akt/TOR intracellular signalling cascade and consequently activating the antiaging FOXO family transcription factor(s). In yeast, the effects of DR on life- span extension are associated with reduced activities of the TOR/Sch9 and Ras/PKA pathways and require the serine-threonine kinase Rim15 and transcription factors Gis1 and Msn2/4. These transcription factors (FOXO, DAF-16, Gis1, and Msn2/4) transactivate genes involved in resistance to oxidative stress, energy metabolism, DNA damage repair, glucose metabolism, autophagy and protection of proteins by chaperones.

Interactions and regulation (reference wiring, genes placed by orthology):
Key: -> activation, -| inhibition, => induced expression, =| repressed expression, --- binding, -+- dissociation, ..> indirect effect, -/- lost interaction, ... state change.
3',5'-Cyclic AMP -> CLUG_00572 [PKA]/CLUG_05816 [PKA]
CLUG_04789 [PRKAB]/CLUG_00122 [PRKAG] -| CLUG_04627 [MTOR]/CLUG_03364 [RAPTOR]
CLUG_04791 [GPR1] -> CLUG_05147 [KRAS]
CLUG_04791 [GPR1] -> CLUG_04293 [SCH9] (indirect effect)
CLUG_05147 [KRAS] -> CLUG_00453 [adenylate cyclase]
CLUG_00453 [adenylate cyclase] -> 3',5'-Cyclic AMP
CLUG_00572 [PKA]/CLUG_05816 [PKA] -| CLUG_04432 [RIM15]
CLUG_04293 [SCH9] -| CLUG_04432 [RIM15]
CLUG_04627 [MTOR] -> CLUG_04293 [SCH9] (phosphorylation)
CLUG_01659 [PNC1] -> CLUG_04582 [SIR2]/CLUG_01277 [SIR2]/CLUG_04799 [SIR2] (indirect effect)

Genes:
CLUG_05147: similar to Ras2 protein [K07827]
CLUG_00572: hypothetical protein [K04345; EC 2.7.11.11]
CLUG_05816: cAMP-dependent protein kinase type 2 [K04345; EC 2.7.11.11]
CLUG_01554: similar to MnSOD [K04564; EC 1.15.1.1]
CLUG_00690: hypothetical protein [K04564; EC 1.15.1.1]
CLUG_01910: hypothetical protein [K04564; EC 1.15.1.1]
CLUG_04072: peroxisomal catalase [K03781; EC 1.11.1.6]
CLUG_05766: peroxisomal catalase [K03781; EC 1.11.1.6]
CLUG_01723: hypothetical protein [K08339]
CLUG_04789: hypothetical protein [K07199]
CLUG_00122: hypothetical protein [K07200]
CLUG_04627: hypothetical protein [K07203; EC 2.7.11.1]
CLUG_03364: hypothetical protein [K07204]
CLUG_02821: heat shock protein SSB1 [K03283]
CLUG_01400: heat shock 70 kDa protein [K03283]
CLUG_03234: heat shock protein SSA1 [K03283]
CLUG_01757: similar to AGR395Wp [K06067; EC 3.5.1.98]
CLUG_04791: hypothetical protein [K12762]
CLUG_00453: hypothetical protein [K01768; EC 4.6.1.1]
CLUG_04432: hypothetical protein [K12767; EC 2.7.11.36]
CLUG_04293: hypothetical protein [K19800; EC 2.7.11.1]
CLUG_02766: hypothetical protein [K03695]
CLUG_00613: hypothetical protein [K03695]
CLUG_01501: similar to heat shock protein Hsp104 [K03695]
CLUG_01659: hypothetical protein [K01440; EC 3.5.1.19]
CLUG_04582: hypothetical protein [K11121; EC 2.3.1.286]
CLUG_01277: hypothetical protein [K11121; EC 2.3.1.286]
CLUG_04799: hypothetical protein [K11121; EC 2.3.1.286]
